2702.152 (emmamglass/Gardnerella_Pangenome): Tryptophan metabolism
Organism: Gardnerella vaginalis
3 reactions and 3 genes.
The model file names no subsystems; reactions are grouped by the subsystem or pathway that their identifiers have in BiGG, VMH, KEGG or MetaCyc, so a group may be only a fragment of its pathway.
Gene identifiers with a prefix, such as sff:FOB90_08355, appear to be sequence matches in KEGG and can belong to other species.

- Serotonin + Acetyl-CoA → N-Acetylserotonin + CoA + H+ in the cytosol. Acetyl-CoA:aralkylamine N-acetyltransferase (EC 2.3.1.87), encoded by sff:FOB90_08355.
- O2 + L-Tryptophan → Indole-3-acetamide + H2O + CO2 in the cytosol. L-Tryptophan:oxygen 2-oxidoreductase(decarboxylating) (EC 1.13.12.3), no gene assigned.
- Indole-3-acetamide + H2O → Indoleacetate + NH3 in the cytosol. Indole Acetamide Hydrolase (EC 3.5.1.4), encoded by lagg:B0E33_10030 or vei:Veis_0353.

Genes: sff:FOB90_08355, lagg:B0E33_10030, vei:Veis_0353